Cholesterol metabolism in Methylobacterium mesophilicum SR1.6/6
Subsystem of AGORA 1.03 Methylobacterium mesophilicum SR1.6/6, a genome-scale metabolic model of Methylobacterium mesophilicum SR1.6/6. It holds 4 reactions and 7 genes.

1. Dimethylallyltranstransferase, EC 2.5.1.1
   Dimethylallyl diphosphate + Isopentenyl diphosphate => Geranyl diphosphate + Diphosphate  (cytosol)
   Genes: unknown gene and (g.32388.CDS.296 or g.32388.CDS.2432) and unknown genes

2. Geranyltranstransferase, EC 2.5.1.10
   Geranyl diphosphate + Isopentenyl diphosphate => Farnesyl diphosphate + Diphosphate  (cytosol)
   Genes: unknown genes and (g.32388.CDS.2432 or g.32388.CDS.296) and unknown gene

3. Farnesyltranstransferase, EC 2.5.1.29
   Farnesyl diphosphate + Isopentenyl diphosphate => 2-trans,6-trans,10-trans-geranylgeranyl diphosphate(3-) + Diphosphate  (cytosol)
   Genes: g.32388.CDS.29 or g.32388.CDS.5640 or g.32388.CDS.919 or g.32388.CDS.985

4. (S)-2,3-epoxysqualene synthase
   lanosterol => (S)-2,3-epoxysqualene  (cytosol)
   Genes: g.32388.CDS.242

Genes: g.32388.CDS.296, g.32388.CDS.2432, g.32388.CDS.29, g.32388.CDS.5640, g.32388.CDS.919, g.32388.CDS.985, g.32388.CDS.242